NT5021 (franciscozorrilla/melanie_screen_GEMs): Purine and Pyrimidine Biosynthesis
Organism: an organism or community that the file does not name
25 reactions and 23 genes.
The model file names no subsystems; reactions are grouped by the subsystem or pathway that their identifiers have in BiGG, VMH, KEGG or MetaCyc, so a group may be only a fragment of its pathway.

1. Adenylosuccinate synthase (ADSS), EC 6.3.4.4
   L-Aspartate + GTP + IMP → N6-(1,2-Dicarboxyethyl)-AMP + GDP + 2 H+ + Phosphate  (cytosol)
   Genes: NZ_AP021898_1_2311

2. Adenylsuccinate lyase (ADSL1r), EC 4.3.2.2
   N6-(1,2-Dicarboxyethyl)-AMP ⇌ AMP + Fumarate  (cytosol)
   Genes: NZ_AP021898_1_2122

3. Adenylosuccinate lyase (ADSL2r), EC 4.3.2.2
   (S)-2-[5-Amino-1-(5-phospho-D-ribosyl)imidazole-4-carboxamido]succinate ⇌ 5-Amino-1-(5-Phospho-D-ribosyl)imidazole-4-carboxamide + Fumarate  (cytosol)
   Genes: NZ_AP021898_1_2122

4. Phosphoribosylaminoimidazolecarboxamide formyltransferase (AICART), EC 2.1.2.3
   10-Formyltetrahydrofolate + 5-Amino-1-(5-Phospho-D-ribosyl)imidazole-4-carboxamide ⇌ 5-Formamido-1-(5-phospho-D-ribosyl)imidazole-4-carboxamide + 5,6,7,8-Tetrahydrofolate  (cytosol)
   Genes: NZ_AP021898_1_1282

5. IMP cyclohydrolase (IMPC), EC 3.5.4.10
   H2O + IMP ⇌ 5-Formamido-1-(5-phospho-D-ribosyl)imidazole-4-carboxamide  (cytosol)
   Genes: NZ_AP021898_1_1282

6. Phosphoribosylglycinamide formyltransferase (GARFT), EC 2.1.2.2
   10-Formyltetrahydrofolate + N1-(5-Phospho-D-ribosyl)glycinamide ⇌ N2-Formyl-N1-(5-phospho-D-ribosyl)glycinamide + H+ + 5,6,7,8-Tetrahydrofolate  (cytosol)
   Genes: NZ_AP021898_1_1397

7. Phosphoribosylformylglycinamidine synthase (PRFGS), EC 6.3.5.3
   ATP + N2-Formyl-N1-(5-phospho-D-ribosyl)glycinamide + L-Glutamine + H2O → ADP + 2-(Formamido)-N1-(5-phospho-D-ribosyl)acetamidine + L-Glutamate + H+ + Phosphate  (cytosol)
   Genes: NZ_AP021898_1_589 or NZ_AP021898_1_590

8. Phosphoribosylaminoimidazole synthase (PRAIS), EC 6.3.3.1
   ATP + 2-(Formamido)-N1-(5-phospho-D-ribosyl)acetamidine → ADP + 5-amino-1-(5-phospho-D-ribosyl)imidazole + 2 H+ + Phosphate  (cytosol)
   Genes: NZ_AP021898_1_510

9. Phosphoribosylaminoimidazole carboxylase (AIRC2), EC 6.3.4.18
   5-amino-1-(5-phospho-D-ribosyl)imidazole + ATP + Bicarbonate → 5-phosphoribosyl-5-carboxyaminoimidazole + ADP + H+ + Phosphate  (cytosol)
   Genes: NZ_AP021898_1_125 or NZ_AP021898_1_1781

10. Phosphoribosylaminoimidazole carboxylase (mutase rxn) (AIRC3), EC 5.4.99.18
   5-amino-1-(5-phospho-D-ribosyl)imidazole-4-carboxylate ⇌ 5-phosphoribosyl-5-carboxyaminoimidazole  (cytosol)
   Genes: NZ_AP021898_1_125 or NZ_AP021898_1_1781

11. Aspartate carbamoyltransferase (ASPCT), EC 2.1.3.2
   L-Aspartate + Carbamoyl phosphate → N-Carbamoyl-L-aspartate + H+ + Phosphate  (cytosol)
   Genes: NZ_AP021898_1_123

12. Dihydroorotase (DHORTS), EC 3.5.2.3
   (S)-Dihydroorotate + H2O ⇌ N-Carbamoyl-L-aspartate + H+  (cytosol)
   Genes: NZ_AP021898_1_122 or NZ_AP021898_1_2208

13. CTP synthase (glutamine) (CTPS2), EC 6.3.4.2
   ATP + L-Glutamine + H2O + UTP → ADP + CTP + L-Glutamate + 2 H+ + Phosphate  (cytosol)
   Genes: NZ_AP021898_1_181

14. Dihydoorotic acid dehydrogenase (quinone8) (DHORD2)
   (S)-Dihydroorotate + Ubiquinone-8 → Orotate + Ubiquinol-8  (cytosol)
   Genes: NZ_AP021898_1_424

15. Orotate phosphoribosyltransferase (ORPT), EC 2.4.2.10
   Orotidine 5'-phosphate + Diphosphate ⇌ Orotate + 5-Phospho-alpha-D-ribose 1-diphosphate  (cytosol)
   Genes: NZ_AP021898_1_2296

16. Glutamine phosphoribosyldiphosphate amidotransferase (GLUPRT), EC 2.4.2.14
   L-Glutamine + H2O + 5-Phospho-alpha-D-ribose 1-diphosphate → L-Glutamate + Diphosphate + 5-Phospho-beta-D-ribosylamine  (cytosol)
   Genes: NZ_AP021898_1_511

17. Phosphoribosylglycinamide synthase (PRAGSr), EC 6.3.4.13
   ATP + Glycine + 5-Phospho-beta-D-ribosylamine ⇌ ADP + N1-(5-Phospho-D-ribosyl)glycinamide + H+ + Phosphate  (cytosol)
   Genes: NZ_AP021898_1_2048

18. Dihydroorotic acid (menaquinone-8) (DHORD5)
   (S)-Dihydroorotate + Menaquinone 8 → Menaquinol 8 + Orotate  (cytosol)
   Genes: NZ_AP021898_1_424

19. Dihydoorotic acid dehydrogenase  irreversible (DHORDi), EC 1.3.99.11
   (S)-Dihydroorotate + O2 → Hydrogen peroxide + Orotate  (cytosol)
   Genes: NZ_AP021898_1_424

20. IMP dehydrogenase (IMPD), EC 1.1.1.205
   H2O + IMP + NAD+ → H+ + NADH + Xanthosine 5'-phosphate  (cytosol)
   Genes: NZ_AP021898_1_969

21. GMP synthase (GMPS), EC 6.3.5.2
   ATP + Ammonium + Xanthosine 5'-phosphate → AMP + GMP + 2 H+ + Diphosphate  (cytosol)
   Genes: NZ_AP021898_1_2136 or NZ_AP021898_1_968

22. Guanylate kinase  GMPdATP (GK2), EC 2.7.4.8
   DATP + GMP ⇌ DADP + GDP  (cytosol)
   Genes: NZ_AP021898_1_1606

23. GMP synthase (GMPS2), EC 6.3.5.2
   ATP + L-Glutamine + H2O + Xanthosine 5'-phosphate → AMP + L-Glutamate + GMP + 2 H+ + Diphosphate  (cytosol)
   Genes: NZ_AP021898_1_2136 or NZ_AP021898_1_968

24. Orotidine-5'-phosphate decarboxylase (OMPDC), EC 4.1.1.23
   H+ + Orotidine 5'-phosphate → CO2 + UMP  (cytosol)
   Genes: NZ_AP021898_1_1299

25. Phosphoribosylaminoimidazolesuccinocarboxamide synthase (PRASCSi), EC 6.3.2.6
   5-amino-1-(5-phospho-D-ribosyl)imidazole-4-carboxylate + L-Aspartate + ATP → (S)-2-[5-Amino-1-(5-phospho-D-ribosyl)imidazole-4-carboxamido]succinate + ADP + H+ + Phosphate  (cytosol)
   Genes: NZ_AP021898_1_587